Sulfur metabolism in Pseudomonas aeruginosa MSH 10
Subsystem of AGORA2 Pseudomonas aeruginosa MSH 10, a genome-scale metabolic model of Pseudomonas aeruginosa MSH 10, version 2.01. It holds 14 reactions and 39 genes.
Reactions are grouped by the subsystem they have in other AGORA2 strains.

reaction | equation | compartment | EC | gene rule | PMID
Adenosine phosphosulfate reductase (Menaquinol) | Menaquinol 8 + Phosphoadenosine phosphosulfate → 2 H+ + Menaquinone 8 + adenosine 3,5-bismonophosphate(4-) + Sulfite | cytoplasm | 1.8.4.8 | 1331059.3.2797_12.peg | -
AMP,sulfite:(FAD) oxidoreductase | AMP + FAD + 2 H+ + Sulfite ⇌ 5-adenylyl sulfate(2-) + FADH2 | cytoplasm | 1.8.99.2 | L346_RS17245 and L346_RS17240 | -
sulfite reductase (NADPH2) | 5 H+ + 3 NADPH + Sulfite → 3 H2O + Hydrogen sulfide + 3 NADP+ | cytoplasm | 1.8.1.2 | 1331059.3.157_14.peg or 1331059.3.2647_14.peg | -
Thiosulfate thiol sulfurtransferase | 2 Reduced glutathione + thiosulfate(2-) ⇌ Oxidized glutathione + Hydrogen sulfide + Sulfite | cytoplasm | - | L346_RS18395 or L346_RS13350 or WP_003098634.1 or L346_RS24905 | -
Thiosulfate Sulfurtransferase | hydrogen cyanide + thiosulfate(2-) ⇌ H+ + Sulfite + thiocyanate | cytoplasm | 2.8.1.1 | L346_RS25940 | -
thiol-containing-reductant:hydroperoxide oxidoreductase | 2 Aryl thiol + Hydroperoxide ⇌ H2O + alcohol + Oxidized thiol-containing reductant (R-S-S-R) | cytoplasm | - | L346_RS17830 or WP_003086262.1 | -
2-mercaptoethanesulfonate,acetoacetate:NADP+ oxidoreductase | Acetoacetate + Coenzyme M + NADP+ ⇌ CO2 + NADPH + 2-(2-Oxopropylthio)ethanesulfonate | cytoplasm | - | WP_003090421.1 or WP_003114229.1 | -
S-Methyl-3-phospho-1-thio-D-glycerate phosphohydrolase | H2O + S-Methyl-3-phospho-1-thio-D-glycerate ⇌ H+ + S-Methyl-1-thio-D-glycerate + phosphate | cytoplasm | - | WP_016263869.1 or WP_003116417.1 or L346_RS28555 or L346_RS25845 | -
Sulfoacetaldehyde acetyltransferase | phosphate + Sulfoacetaldehyde → Acetyl phosphate + H+ + Sulfite | cytoplasm | 2.3.3.15 | L346_RS24995 | -
Sulfate adenyltransferase | ATP + GTP + H2O + sulfate → 5-adenylyl sulfate(2-) + GDP + phosphate + Diphosphate | cytoplasm | 2.7.7.4 | (L346_RS35215 or WP_003094311.1) and L346_RS35220 | -
Taurine dioxygenase | 2-Oxoglutarate + O2 + Taurine → Aminoacetaldehyde + CO2 + H+ + Sulfite + Succinate | cytoplasm | 1.14.11.17 | L346_RS08515 or L346_RS17180 | -
FMN-dependent monooxygenase taurine | Reduced FMN + O2 + Taurine → Aminoacetaldehyde + FMN + H2O + H+ + Sulfite | cytoplasm | - | WP_003091910.1 or L346_RS15620 or L346_RS10860 or L346_RS16955 or WP_003097607.1 or WP_010791759.1 or L346_RS15630 | -
AMP,sulfite:thioredoxin-disulfide oxidoreductase(adenosine-5-phosphosulfate-forming) | H2O + Phosphoadenosine phosphosulfate + Reduced thioredoxin → AMP + 2 H+ + phosphate + Sulfite + Oxidized thioredoxin | cytoplasm | 1.8.4.10 | L346_RS20270 and L346_RS20270 | -
Thioredoxin reductase (EC 1.8.1.9) | H+ + NADPH + Oxidized thioredoxin ⇌ NADP+ + Reduced thioredoxin | cytoplasm | 1.8.1.9 | WP_003161310.1 or L346_RS22185 or L346_RS15535 or WP_003093553.1 or L346_RS24760 or L346_RS15095 or L346_RS07345 | -